Pathway: Biosynthesis of cofactors - Citrobacter sp. TSA-1 (part 1 of 2)
KEGG pathway cib01240
Organism: Citrobacter sp. TSA-1 (Prokaryotes > Bacteria > Enterobacteria > Citrobacter)
The steps and any description are KEGG's general ones. This genome's genes are matched to them by orthology.
Class: Pathway map

## Heme biosynthesis, plants and bacteria, glutamate => heme (module M00121, complete in this genome)
Step 1: L-Glutamate => L-Glutamyl-tRNA(Glu). tRNA(Glu) + L-Glutamate + ATP <=> L-Glutamyl-tRNA(Glu) + Diphosphate + AMP (R05578, EC 6.1.1.17). Catalysed by glutamyl-tRNA synthetase: gltX (HF677_006990).
Step 2: L-Glutamyl-tRNA(Glu) => (S)-4-Amino-5-oxopentanoate. L-Glutamyl-tRNA(Glu) + NADPH + H+ <=> (S)-4-Amino-5-oxopentanoate + tRNA(Glu) + NADP+ (R04109, EC 1.2.1.70). Catalysed by glutamyl-tRNA reductase: hemA (HF677_010680).
Step 3: (S)-4-Amino-5-oxopentanoate => 5-Aminolevulinate. 5-Aminolevulinate <=> (S)-4-Amino-5-oxopentanoate (R02272, EC 5.4.3.8). Catalysed by glutamate-1-semialdehyde 2,1-aminomutase: hemL (HF677_019160).
Step 4: 5-Aminolevulinate => Porphobilinogen. 2 5-Aminolevulinate <=> Porphobilinogen + 2 H2O (R00036, EC 4.2.1.24). Catalysed by porphobilinogen synthase: hemB (HF677_018100).
Step 5: Porphobilinogen => Hydroxymethylbilane. 4 Porphobilinogen + H2O <=> Hydroxymethylbilane + 4 Ammonia (R00084, EC 2.5.1.61). Catalysed by hydroxymethylbilane synthase: hemC (HF677_024460).
Step 6: Hydroxymethylbilane => Uroporphyrinogen III. Hydroxymethylbilane <=> Uroporphyrinogen III + H2O (R03165, EC 4.2.1.75). Catalysed by uroporphyrinogen-III synthase: hemD (HF677_024455).
Step 7: Uroporphyrinogen III => Coproporphyrinogen III. Uroporphyrinogen III <=> Coproporphyrinogen III + 4 CO2 (R03197, EC 4.1.1.37). Catalysed by uroporphyrinogen decarboxylase: hemE (HF677_022315).
Step 8: Coproporphyrinogen III => Protoporphyrinogen IX. Coproporphyrinogen III + Oxygen <=> Protoporphyrinogen IX + 2 CO2 + 2 H2O (R03220, EC 1.3.3.3). Catalysed by coproporphyrinogen III oxidase: hemF (HF677_006815). Alternatively: Coproporphyrinogen III + 2 S-Adenosyl-L-methionine <=> Protoporphyrinogen IX + 2 CO2 + 2 L-Methionine + 2 5'-Deoxyadenosine (R06895, EC 1.3.98.3). Catalysed by oxygen-independent coproporphyrinogen III oxidase: hemN (HF677_023040).
Step 9: Protoporphyrinogen IX => Protoporphyrin. Protoporphyrinogen IX + 3 Quinone <=> Protoporphyrin + 3 Hydroquinone (R09489, EC 1.3.5.3). Catalysed by menaquinone-dependent protoporphyrinogen oxidase: hemG (HF677_024665).
Step 10: Protoporphyrin => Heme. Protoporphyrin + Fe2+ <=> Heme + 2 H+ (R00310, EC 4.98.1.1). Catalysed by protoporphyrin/coproporphyrin ferrochelatase: hemH (HF677_017485).

## Cobalamin biosynthesis, cobyrinate a,c-diamide => cobalamin (module M00122, complete in this genome)
Step 1: Cob(II)yrinate a,c diamide => Adenosyl cobyrinate a,c diamide. 2 ATP + 2 Cob(II)yrinate a,c diamide + [Reduced NADPH---hemoprotein reductase] <=> 2 Triphosphate + 2 Adenosyl cobyrinate a,c diamide + [Oxidized NADPH---hemoprotein reductase] (R12184, EC 2.5.1.17). Catalysed by cob(I)alamin adenosyltransferase: HF677_003045; cob(I)alamin adenosyltransferase: cobO (HF677_010970), cobO (HF677_016205).
Step 2: Adenosyl cobyrinate a,c diamide => Adenosyl cobyrinate hexaamide. Adenosyl cobyrinate a,c diamide + 4 L-Glutamine + 4 ATP + 4 H2O <=> Adenosyl cobyrinate hexaamide + 4 L-Glutamate + 4 Orthophosphate + 4 ADP (R05225, EC 6.3.5.10). Catalysed by adenosylcobyric acid synthase: HF677_009480.
Step 3: Adenosyl cobyrinate hexaamide => Adenosyl cobinamide. ATP + Adenosyl cobyrinate hexaamide + (R)-1-Aminopropan-2-ol <=> ADP + Orthophosphate + Adenosyl cobinamide (R07302, EC 6.3.1.10). Catalysed by adenosylcobinamide-phosphate synthase: HF677_009405.
Step 4: Adenosyl cobinamide => Adenosyl cobinamide phosphate. Adenosyl cobinamide + ATP <=> Adenosyl cobinamide phosphate + ADP (R05221, EC 2.7.1.156). Catalysed by adenosylcobinamide kinase / adenosylcobinamide-phosphate guanylyltransferase: cobU (HF677_009485). Alternatively: Adenosyl cobinamide + GTP <=> Adenosyl cobinamide phosphate + GDP (R06558, EC 2.7.1.156). Catalysed by adenosylcobinamide kinase / adenosylcobinamide-phosphate guanylyltransferase: cobU.
Alternative to steps 3-4: Adenosyl cobyrinate hexaamide => Adenosyl cobinamide phosphate. Adenosyl cobyrinate hexaamide + D-1-Aminopropan-2-ol O-phosphate + ATP <=> Adenosyl cobinamide phosphate + ADP + Orthophosphate (R06529, EC 6.3.1.10). Catalysed by adenosylcobinamide-phosphate synthase: HF677_009405.
Step 5: Adenosyl cobinamide phosphate => Adenosine-GDP-cobinamide. Adenosyl cobinamide phosphate + GTP <=> Adenosine-GDP-cobinamide + Diphosphate (R05222, EC 2.7.7.62). Catalysed by adenosylcobinamide kinase / adenosylcobinamide-phosphate guanylyltransferase: cobU.
Step 6: New starting compound: Dimethylbenzimidazole => N1-(5-Phospho-alpha-D-ribosyl)-5,6-dimethylbenzimidazole. Nicotinate D-ribonucleotide + Dimethylbenzimidazole <=> Nicotinate + N1-(5-Phospho-alpha-D-ribosyl)-5,6-dimethylbenzimidazole + H+ (R04148, EC 2.4.2.21). Catalysed by nicotinate-nucleotide--dimethylbenzimidazole phosphoribosyltransferase: cobT (HF677_009495).
Step 7: N1-(5-Phospho-alpha-D-ribosyl)-5,6-dimethylbenzimidazole => alpha-Ribazole. N1-(5-Phospho-alpha-D-ribosyl)-5,6-dimethylbenzimidazole + H2O <=> alpha-Ribazole + Orthophosphate (R04594, EC 3.1.3.73). Catalysed by alpha-ribazole phosphatase: HF677_016670.
Step 8: Adenosine-GDP-cobinamide + alpha-Ribazole => Cobamide coenzyme. Cobamide coenzyme + GMP <=> Adenosine-GDP-cobinamide + alpha-Ribazole (R05223, EC 2.7.8.26). Catalysed by adenosylcobinamide-GDP ribazoletransferase: cobS (HF677_009490).

## Pimeloyl-ACP biosynthesis, BioC-BioH pathway, malonyl-ACP => pimeloyl-ACP (module M00572, complete in this genome)
Step 1: Malonyl-[acyl-carrier protein] => Malonyl-[acp] methyl ester. S-Adenosyl-L-methionine + Malonyl-[acyl-carrier protein] <=> S-Adenosyl-L-homocysteine + Malonyl-[acp] methyl ester (R09543, EC 2.1.1.197). Catalysed by malonyl-CoA O-methyltransferase: bioC (HF677_015875).
Step 2: Malonyl-[acp] methyl ester => 3-Ketoglutaryl-[acp] methyl ester. Malonyl-[acp] methyl ester + Malonyl-[acyl-carrier protein] <=> 3-Ketoglutaryl-[acp] methyl ester + CO2 + Acyl-carrier protein (R10115, EC 2.3.1.179, 2.3.1.41). Catalysed by 3-oxoacyl-[acyl-carrier-protein] synthase I: fabB (HF677_007265); 3-oxoacyl-[acyl-carrier-protein] synthase II: fabF (HF677_014500).
Step 3: 3-Ketoglutaryl-[acp] methyl ester => 3-Hydroxyglutaryl-[acp] methyl ester. 3-Ketoglutaryl-[acp] methyl ester + NADPH + H+ <=> 3-Hydroxyglutaryl-[acp] methyl ester + NADP+ (R10116, EC 1.1.1.100). Catalysed by 3-oxoacyl-[acyl-carrier protein] reductase: fabG (HF677_014510), HF677_015535.
Step 4: 3-Hydroxyglutaryl-[acp] methyl ester => Enoylglutaryl-[acp] methyl ester. 3-Hydroxyglutaryl-[acp] methyl ester <=> Enoylglutaryl-[acp] methyl ester + H2O (R10117, EC 4.2.1.59). Catalysed by 3-hydroxyacyl-[acyl-carrier-protein] dehydratase: fabZ (HF677_019040).
Step 5: Enoylglutaryl-[acp] methyl ester => Glutaryl-[acp] methyl ester. Enoylglutaryl-[acp] methyl ester + NADPH + H+ <=> Glutaryl-[acp] methyl ester + NADP+ (R10118, EC 1.3.1.10). Catalysed by enoyl-[acyl-carrier protein] reductase I: fabI (HF677_011075).
Step 6: Glutaryl-[acp] methyl ester => 3-Ketopimeloyl-[acp] methyl ester. Glutaryl-[acp] methyl ester + Malonyl-[acyl-carrier protein] <=> 3-Ketopimeloyl-[acp] methyl ester + CO2 + Acyl-carrier protein (R10119, EC 2.3.1.179, 2.3.1.41). Catalysed by 3-oxoacyl-[acyl-carrier-protein] synthase I: fabB; 3-oxoacyl-[acyl-carrier-protein] synthase II: fabF.
Step 7: 3-Ketopimeloyl-[acp] methyl ester => 3-Hydroxypimeloyl-[acp] methyl ester. 3-Ketopimeloyl-[acp] methyl ester + NADPH + H+ <=> 3-Hydroxypimeloyl-[acp] methyl ester + NADP+ (R10120, EC 1.1.1.100). Catalysed by 3-oxoacyl-[acyl-carrier protein] reductase: fabG, HF677_015535.
Step 8: 3-Hydroxypimeloyl-[acp] methyl ester => Enoylpimeloyl-[acp] methyl ester. 3-Hydroxypimeloyl-[acp] methyl ester <=> Enoylpimeloyl-[acp] methyl ester + H2O (R10121, EC 4.2.1.59). Catalysed by 3-hydroxyacyl-[acyl-carrier-protein] dehydratase: fabZ.
Step 9: Enoylpimeloyl-[acp] methyl ester => Pimeloyl-[acyl-carrier protein] methyl ester. Enoylpimeloyl-[acp] methyl ester + NADPH + H+ <=> Pimeloyl-[acyl-carrier protein] methyl ester + NADP+ (R10122, EC 1.3.1.10). Catalysed by enoyl-[acyl-carrier protein] reductase I: fabI.
Step 10: Pimeloyl-[acyl-carrier protein] methyl ester => Pimeloyl-[acyl-carrier protein]. Pimeloyl-[acyl-carrier protein] methyl ester + H2O <=> Pimeloyl-[acyl-carrier protein] + Methanol (R09725, EC 3.1.1.85). Catalysed by pimeloyl-[acyl-carrier protein] methyl ester esterase: bioH (HF677_001425).

## Riboflavin biosynthesis, plants and bacteria, GTP => riboflavin/FMN/FAD (module M00125, complete in this genome)
Step 1: GTP => 2,5-Diamino-6-(5-phospho-D-ribosylamino)pyrimidin-4(3H)-one. GTP + 4 H2O <=> Formate + 2,5-Diamino-6-(5-phospho-D-ribosylamino)pyrimidin-4(3H)-one + 2 Orthophosphate (R00425, EC 3.5.4.25). Catalysed by GTP cyclohydrolase II: ribA (HF677_011015).
Step 2: 2,5-Diamino-6-(5-phospho-D-ribosylamino)pyrimidin-4(3H)-one => 5-Amino-6-(5'-phosphoribosylamino)uracil. 2,5-Diamino-6-(5-phospho-D-ribosylamino)pyrimidin-4(3H)-one + H2O <=> 5-Amino-6-(5'-phosphoribosylamino)uracil + Ammonia (R03459, EC 3.5.4.26). Catalysed by diaminohydroxyphosphoribosylaminopyrimidine deaminase / 5-amino-6-(5-phosphoribosylamino)uracil reductase: ribD (HF677_017860).
Step 3: 5-Amino-6-(5'-phosphoribosylamino)uracil => 5-Amino-6-(5'-phospho-D-ribitylamino)uracil. 5-Amino-6-(5'-phospho-D-ribitylamino)uracil + NADP+ <=> 5-Amino-6-(5'-phosphoribosylamino)uracil + NADPH + H+ (R03458, EC 1.1.1.193). Catalysed by diaminohydroxyphosphoribosylaminopyrimidine deaminase / 5-amino-6-(5-phosphoribosylamino)uracil reductase: ribD.
Step 4: 5-Amino-6-(5'-phospho-D-ribitylamino)uracil => 5-Amino-6-(1-D-ribitylamino)uracil. 5-Amino-6-(5'-phospho-D-ribitylamino)uracil + H2O <=> 5-Amino-6-(1-D-ribitylamino)uracil + Orthophosphate (R07280, EC 3.1.3.104). Catalysed by FMN hydrolase / 5-amino-6-(5-phospho-D-ribitylamino)uracil phosphatase: HF677_015550; FMN hydrolase / 5-amino-6-(5-phospho-D-ribitylamino)uracil phosphatase: yigB (HF677_024495).
Step 5: New starting compound: D-Ribulose 5-phosphate => L-3,4-Dihydroxybutan-2-one 4-phosphate. D-Ribulose 5-phosphate <=> L-3,4-Dihydroxybutan-2-one 4-phosphate + Formate (R07281, EC 4.1.99.12). Catalysed by 3,4-dihydroxy 2-butanone 4-phosphate synthase: ribB (HF677_003225).
Step 6: 5-Amino-6-(1-D-ribitylamino)uracil + L-3,4-Dihydroxybutan-2-one 4-phosphate => 6,7-Dimethyl-8-(D-ribityl)lumazine. 5-Amino-6-(1-D-ribitylamino)uracil + L-3,4-Dihydroxybutan-2-one 4-phosphate <=> 6,7-Dimethyl-8-(D-ribityl)lumazine + 2 H2O + Orthophosphate (R04457, EC 2.5.1.78). Catalysed by 6,7-dimethyl-8-ribityllumazine synthase: ribE (HF677_017855).
Step 7: 6,7-Dimethyl-8-(D-ribityl)lumazine => Riboflavin. 2 6,7-Dimethyl-8-(D-ribityl)lumazine <=> Riboflavin + 5-Amino-6-(1-D-ribitylamino)uracil (R00066, EC 2.5.1.9). Catalysed by riboflavin synthase: HF677_012515.
Step 8: Riboflavin => FMN. ATP + Riboflavin <=> ADP + FMN (R00549, EC 2.7.1.26). Catalysed by riboflavin kinase / FMN adenylyltransferase: ribF (HF677_019830).
Step 9: FMN => FAD. ATP + FMN <=> Diphosphate + FAD (R00161, EC 2.7.7.2). Catalysed by riboflavin kinase / FMN adenylyltransferase: ribF.

## Menaquinone biosynthesis, chorismate (+ polyprenyl-PP) => menaquinol (module M00116, complete in this genome)
Step 1: Chorismate <=> Isochorismate (R01717, EC 5.4.4.2). Catalysed by menaquinone-specific isochorismate synthase: menF (HF677_007775).
Step 2: Isochorismate => 2-Succinyl-5-enolpyruvyl-6-hydroxy-3-cyclohexene-1-carboxylate. Isochorismate + 2-Oxoglutarate <=> 2-Succinyl-5-enolpyruvyl-6-hydroxy-3-cyclohexene-1-carboxylate + CO2 (R08165, EC 2.2.1.9). Catalysed by 2-succinyl-5-enolpyruvyl-6-hydroxy-3-cyclohexene-1-carboxylate synthase: menD (HF677_007780).
Step 3: 2-Succinyl-5-enolpyruvyl-6-hydroxy-3-cyclohexene-1-carboxylate => (1R,6R)-6-Hydroxy-2-succinylcyclohexa-2,4-diene-1-carboxylate. 2-Succinyl-5-enolpyruvyl-6-hydroxy-3-cyclohexene-1-carboxylate <=> (1R,6R)-6-Hydroxy-2-succinylcyclohexa-2,4-diene-1-carboxylate + Pyruvate (R08166, EC 4.2.99.20). Catalysed by 2-succinyl-6-hydroxy-2,4-cyclohexadiene-1-carboxylate synthase: menH (HF677_007785).
Step 4: (1R,6R)-6-Hydroxy-2-succinylcyclohexa-2,4-diene-1-carboxylate => 2-Succinylbenzoate. 2-Succinylbenzoate + H2O <=> (1R,6R)-6-Hydroxy-2-succinylcyclohexa-2,4-diene-1-carboxylate (R04031, EC 4.2.1.113). Catalysed by o-succinylbenzoate synthase: menC (HF677_007795).
Step 5: 2-Succinylbenzoate => 2-Succinylbenzoyl-CoA. ATP + 2-Succinylbenzoate + CoA <=> AMP + Diphosphate + 2-Succinylbenzoyl-CoA (R04030, EC 6.2.1.26). Catalysed by o-succinylbenzoate---CoA ligase: menE (HF677_007800).
Step 6: 2-Succinylbenzoyl-CoA => 1,4-Dihydroxy-2-naphthoyl-CoA. 2-Succinylbenzoyl-CoA <=> 1,4-Dihydroxy-2-naphthoyl-CoA + H2O (R07263, EC 4.1.3.36). Catalysed by naphthoate synthase: menB (HF677_007790).
Step 7: 1,4-Dihydroxy-2-naphthoyl-CoA => 1,4-Dihydroxy-2-naphthoate. 1,4-Dihydroxy-2-naphthoyl-CoA + H2O <=> 1,4-Dihydroxy-2-naphthoate + CoA (R07262, EC 3.1.2.28). Catalysed by 1,4-dihydroxy-2-naphthoyl-CoA hydrolase: menI (HF677_012960).
Step 8: 1,4-Dihydroxy-2-naphthoate + all-trans-Polyprenyl diphosphate => Demethylmenaquinol. all-trans-Polyprenyl diphosphate + 1,4-Dihydroxy-2-naphthoate <=> Demethylmenaquinol + Diphosphate + CO2 (R10757, EC 2.5.1.74). Catalysed by 1,4-dihydroxy-2-naphthoate polyprenyltransferase: menA (HF677_022680).
Step 9: Demethylmenaquinol => Menaquinol. Demethylmenaquinol + S-Adenosyl-L-methionine <=> Menaquinol + S-Adenosyl-L-homocysteine (R09736, EC 2.1.1.163). Catalysed by demethylmenaquinone methyltransferase / 2-methoxy-6-polyprenyl-1,4-benzoquinol methylase: ubiE (HF677_024580).

## Ubiquinone biosynthesis, prokaryotes, chorismate (+ polyprenyl-PP) => ubiquinol (module M00117, complete in this genome)
Step 1: Chorismate <=> 4-Hydroxybenzoate. 4-Hydroxybenzoate + Pyruvate <=> Chorismate (R01302, EC 4.1.3.40). Catalysed by chorismate lyase: ubiC (HF677_022105).
Step 2: 4-Hydroxybenzoate + all-trans-Polyprenyl diphosphate => 4-Hydroxy-3-polyprenylbenzoate. all-trans-Polyprenyl diphosphate + 4-Hydroxybenzoate <=> 4-Hydroxy-3-polyprenylbenzoate + Diphosphate (R05000, EC 2.5.1.39). Catalysed by 4-hydroxybenzoate polyprenyltransferase: ubiA (HF677_022100).
Step 3: 4-Hydroxy-3-polyprenylbenzoate => 2-Polyprenylphenol. 2-Polyprenylphenol + CO2 <=> 4-Hydroxy-3-polyprenylbenzoate (R04985, EC 4.1.1.98). Catalysed by 4-hydroxy-3-polyprenylbenzoate decarboxylase: ubiD (HF677_024620); flavin prenyltransferase: HF677_007575.
Step 4: 2-Polyprenylphenol => 2-Polyprenyl-6-hydroxyphenol. 2-Polyprenylphenol + NADPH + H+ + Oxygen <=> 2-Polyprenyl-6-hydroxyphenol + NADP+ + H2O (R08768, EC 1.14.13.240). Catalysed by 2-polyprenylphenol 6-hydroxylase: ubiI (HF677_004100).
Step 5: 2-Polyprenyl-6-hydroxyphenol => 2-Polyprenyl-6-methoxyphenol. 2-Polyprenyl-6-hydroxyphenol + S-Adenosyl-L-methionine <=> 2-Polyprenyl-6-methoxyphenol + S-Adenosyl-L-homocysteine (R08769, EC 2.1.1.222). Catalysed by 2-polyprenyl-6-hydroxyphenyl methylase / 3-demethylubiquinone-9 3-methyltransferase: ubiG (HF677_007920).
Step 6: 2-Polyprenyl-6-methoxyphenol => 2-Methoxy-6-all-trans-polyprenyl-1,4-benzoquinol. 2-Polyprenyl-6-methoxyphenol + Oxygen <=> 2-Methoxy-6-all-trans-polyprenyl-1,4-benzoquinol + H2O (R12658, EC 1.14.13.-). Catalysed by 2-octaprenyl-6-methoxyphenol hydroxylase: ubiH (HF677_004095).
Step 7: 2-Methoxy-6-all-trans-polyprenyl-1,4-benzoquinol => 5-Methoxy-2-methyl-3-(all-trans-polyprenyl)benzene-1,4-diol. S-Adenosyl-L-methionine + 2-Methoxy-6-all-trans-polyprenyl-1,4-benzoquinol <=> S-Adenosyl-L-homocysteine + 5-Methoxy-2-methyl-3-(all-trans-polyprenyl)benzene-1,4-diol (R09737, EC 2.1.1.201). Catalysed by demethylmenaquinone methyltransferase / 2-methoxy-6-polyprenyl-1,4-benzoquinol methylase: ubiE.
Step 8: 5-Methoxy-2-methyl-3-(all-trans-polyprenyl)benzene-1,4-diol => 3-Demethylubiquinol. 5-Methoxy-2-methyl-3-(all-trans-polyprenyl)benzene-1,4-diol + Reduced acceptor + Oxygen <=> 3-Demethylubiquinol + Acceptor + H2O (R12067, EC 1.14.99.60). Catalysed by 3-demethoxyubiquinol 3-hydroxylase: ubiF (HF677_016585).
Step 9: 3-Demethylubiquinol => Ubiquinol. S-Adenosyl-L-methionine + 3-Demethylubiquinol <=> S-Adenosyl-L-homocysteine + Ubiquinol (R12657, EC 2.1.1.64). Catalysed by 2-polyprenyl-6-hydroxyphenyl methylase / 3-demethylubiquinone-9 3-methyltransferase: ubiG.

## Tetrahydrofolate biosynthesis, GTP => THF (module M00126, complete in this genome)
Step 1: GTP => Formamidopyrimidine nucleoside triphosphate. GTP + H2O <=> Formamidopyrimidine nucleoside triphosphate (R00428, EC 3.5.4.16). Catalysed by GTP cyclohydrolase IA: folE (HF677_008350).
Step 2: Formamidopyrimidine nucleoside triphosphate => 2,5-Diaminopyrimidine nucleoside triphosphate. Formamidopyrimidine nucleoside triphosphate + H2O <=> 2,5-Diaminopyrimidine nucleoside triphosphate + Formate (R05046, EC 3.5.4.16). Catalysed by GTP cyclohydrolase IA: folE.
Step 3: 2,5-Diaminopyrimidine nucleoside triphosphate <=> 2,5-Diamino-6-(5'-triphosphoryl-3',4'-trihydroxy-2'-oxopentyl)-amino-4-oxopyrimidine (R05048, EC 3.5.4.16). Catalysed by GTP cyclohydrolase IA: folE.
Step 4: 2,5-Diamino-6-(5'-triphosphoryl-3',4'-trihydroxy-2'-oxopentyl)-amino-4-oxopyrimidine => 7,8-Dihydroneopterin 3'-triphosphate. 7,8-Dihydroneopterin 3'-triphosphate + H2O <=> 2,5-Diamino-6-(5'-triphosphoryl-3',4'-trihydroxy-2'-oxopentyl)-amino-4-oxopyrimidine (R04639, EC 3.5.4.16). Catalysed by GTP cyclohydrolase IA: folE.
Step 5: 7,8-Dihydroneopterin 3'-triphosphate => Dihydroneopterin phosphate. 7,8-Dihydroneopterin 3'-triphosphate + H2O <=> Dihydroneopterin phosphate + Diphosphate (R04638, EC 3.6.1.67). Catalysed by dihydroneopterin triphosphate diphosphatase: nudB (HF677_010110).
Step 6: Dihydroneopterin phosphate => 7,8-Dihydroneopterin. Reaction R04621. No gene is listed for this step.
Alternative to steps 5-6: 7,8-Dihydroneopterin 3'-triphosphate => 7,8-Dihydroneopterin. 7,8-Dihydroneopterin 3'-triphosphate + 3 H2O <=> 7,8-Dihydroneopterin + 3 Orthophosphate (R04620, EC 3.1.3.1). Catalysed by alkaline phosphatase: phoA (HF677_018045).
Step 7: 7,8-Dihydroneopterin => 6-(Hydroxymethyl)-7,8-dihydropterin. 7,8-Dihydroneopterin <=> Glycolaldehyde + 6-(Hydroxymethyl)-7,8-dihydropterin (R03504, EC 4.1.2.25). Catalysed by 7,8-dihydroneopterin aldolase/epimerase/oxygenase: folB (HF677_003180).
Step 8: 6-(Hydroxymethyl)-7,8-dihydropterin => 6-Hydroxymethyl-7,8-dihydropterin diphosphate. ATP + 6-(Hydroxymethyl)-7,8-dihydropterin <=> AMP + 6-Hydroxymethyl-7,8-dihydropterin diphosphate (R03503, EC 2.7.6.3). Catalysed by 2-amino-4-hydroxy-6-hydroxymethyldihydropteridine diphosphokinase: folK (HF677_019220).
Step 9: From the product of step 7: 6-(Hydroxymethyl)-7,8-dihydropterin => Dihydropteroate. 6-(Hydroxymethyl)-7,8-dihydropterin + 4-Aminobenzoate <=> Dihydropteroate + H2O (R03066, EC 2.5.1.15). Catalysed by dihydropteroate synthase: folP (HF677_002505).
Step 10: From the product of step 8: 6-Hydroxymethyl-7,8-dihydropterin diphosphate => Dihydropteroate. 6-Hydroxymethyl-7,8-dihydropterin diphosphate + 4-Aminobenzoate <=> Diphosphate + Dihydropteroate (R03067, EC 2.5.1.15). Catalysed by dihydropteroate synthase: folP.
Step 11: Dihydropteroate => Dihydrofolate. ATP + Dihydropteroate + L-Glutamate <=> ADP + Orthophosphate + Dihydrofolate (R02237, EC 6.3.2.12, 6.3.2.17). Catalysed by dihydrofolate synthase / folylpolyglutamate synthase: folC (HF677_007555).
Step 12: Dihydrofolate <=> Tetrahydrofolate. Tetrahydrofolate + NAD+ <=> Dihydrofolate + NADH + H+ (R00936, EC 1.5.1.3). Catalysed by dihydrofolate reductase: folA (HF677_019670). Alternatively: Tetrahydrofolate + NADP+ <=> Dihydrofolate + NADPH + H+ (R00939, EC 1.5.1.3). Catalysed by dihydrofolate reductase: folA.

## Thiamine biosynthesis, prokaryotes, AIR (+ DXP/tyrosine) => TMP/TPP (module M00127, complete in this genome)
Step 1: Sulfur-carrier protein => Adenylyl-[sulfur-carrier protein]. Sulfur-carrier protein + ATP <=> Adenylyl-[sulfur-carrier protein] + Diphosphate (R07459, EC 2.7.7.73). Catalysed by sulfur carrier protein ThiS adenylyltransferase: HF677_022340.
Step 2: Adenylyl-[sulfur-carrier protein] => Thiocarboxy-[sulfur-carrier protein]. [Enzyme]-S-sulfanylcysteine + Adenylyl-[sulfur-carrier protein] + Reduced acceptor <=> AMP + Thiocarboxy-[sulfur-carrier protein] + [Enzyme]-cysteine + Acceptor (R07461, EC 2.8.1.4). Catalysed by tRNA uracil 4-sulfurtransferase: thiI (HF677_017815).
Step 3: New starting compound: L-Tyrosine => Iminoglycine. L-Tyrosine + S-Adenosyl-L-methionine + Reduced acceptor <=> Iminoglycine + 4-Cresol + 5'-Deoxyadenosine + L-Methionine + Acceptor (R10246, EC 4.1.99.19). Catalysed by 2-iminoacetate synthase: thiH (HF677_022355).
Step 4: 1-Deoxy-D-xylulose 5-phosphate + Iminoglycine + Thiocarboxy-[sulfur-carrier protein] => 2-[(2R,5Z)-2-Carboxy-4-methylthiazol-5(2H)-ylidene]ethyl phosphate. 1-Deoxy-D-xylulose 5-phosphate + Iminoglycine + Thiocarboxy-[sulfur-carrier protein] <=> 2-[(2R,5Z)-2-Carboxy-4-methylthiazol-5(2H)-ylidene]ethyl phosphate + Sulfur-carrier protein + 2 H2O (R10247, EC 2.8.1.10). Catalysed by thiazole synthase: thiG (HF677_022350).
Step 5: 2-[(2R,5Z)-2-Carboxy-4-methylthiazol-5(2H)-ylidene]ethyl phosphate => 2-(2-Carboxy-4-methylthiazol-5-yl)ethyl phosphate. Reaction R09977. No gene is listed for this step.
Step 6: New starting compound: Aminoimidazole ribotide => 4-Amino-2-methyl-5-(phosphooxymethyl)pyrimidine. Aminoimidazole ribotide + S-Adenosyl-L-methionine <=> 4-Amino-2-methyl-5-(phosphooxymethyl)pyrimidine + 5'-Deoxyadenosine + L-Methionine + Formate + CO (R03472, EC 4.1.99.17). Catalysed by phosphomethylpyrimidine synthase: thiC (HF677_022330).
Step 7: 4-Amino-2-methyl-5-(phosphooxymethyl)pyrimidine => 4-Amino-5-hydroxymethyl-2-methylpyrimidine diphosphate. ATP + 4-Amino-2-methyl-5-(phosphooxymethyl)pyrimidine <=> ADP + 4-Amino-5-hydroxymethyl-2-methylpyrimidine diphosphate (R04509, EC 2.7.4.7). Catalysed by hydroxymethylpyrimidine/phosphomethylpyrimidine kinase: thiD (HF677_008580).
Step 8: 4-Amino-5-hydroxymethyl-2-methylpyrimidine diphosphate + 2-(2-Carboxy-4-methylthiazol-5-yl)ethyl phosphate => Thiamin monophosphate. 4-Amino-5-hydroxymethyl-2-methylpyrimidine diphosphate + 2-(2-Carboxy-4-methylthiazol-5-yl)ethyl phosphate <=> Thiamin monophosphate + Diphosphate + CO2 (R10712, EC 2.5.1.3). Catalysed by thiamine-phosphate pyrophosphorylase: thiE (HF677_022335).
Step 9: Thiamin monophosphate => Thiamin diphosphate. ATP + Thiamin monophosphate <=> ADP + Thiamin diphosphate (R00617, EC 2.7.4.16). Catalysed by thiamine-monophosphate kinase: thiL (HF677_017845).

## Siroheme biosynthesis, glutamyl-tRNA => siroheme (module M00846, complete in this genome)
Step 1: L-Glutamyl-tRNA(Glu) => (S)-4-Amino-5-oxopentanoate. Reaction R04109 (hemA), as in step 2 of module M00121.
Step 2: (S)-4-Amino-5-oxopentanoate => 5-Aminolevulinate. Reaction R02272 (hemL), as in step 3 of module M00121.
Step 3: 5-Aminolevulinate => Porphobilinogen. Reaction R00036 (hemB), as in step 4 of module M00121.
Step 4: Porphobilinogen => Hydroxymethylbilane. Reaction R00084 (hemC), as in step 5 of module M00121.
Step 5: Hydroxymethylbilane => Uroporphyrinogen III. Reaction R03165 (hemD), as in step 6 of module M00121.
Step 6: Uroporphyrinogen III => Precorrin 2. 2 S-Adenosyl-L-methionine + Uroporphyrinogen III <=> 2 S-Adenosyl-L-homocysteine + Precorrin 2 (R03194, EC 2.1.1.107). Catalysed by uroporphyrin-III C-methyltransferase / precorrin-2 dehydrogenase / sirohydrochlorin ferrochelatase: cobA (HF677_001575); uroporphyrin-III C-methyltransferase: cobA (HF677_016215); uroporphyrin-III C-methyltransferase: hemX (HF677_024450).
Step 7: Precorrin 2 => Sirohydrochlorin. Precorrin 2 + NAD+ <=> Sirohydrochlorin + NADH + H+ (R03947, EC 1.3.1.76). Catalysed by uroporphyrin-III C-methyltransferase / precorrin-2 dehydrogenase / sirohydrochlorin ferrochelatase: cobA.
Step 8: Sirohydrochlorin => Siroheme. Siroheme + 2 H+ <=> Fe2+ + Sirohydrochlorin (R02864, EC 4.99.1.4). Catalysed by uroporphyrin-III C-methyltransferase / precorrin-2 dehydrogenase / sirohydrochlorin ferrochelatase: cobA.

## Pyridoxal phosphate biosynthesis, erythrose-4P => pyridoxal-P (module M00124, complete in this genome)
Step 1: D-Erythrose 4-phosphate <=> 4-Phospho-D-erythronate. D-Erythrose 4-phosphate + NAD+ + H2O <=> 4-Phospho-D-erythronate + NADH + H+ (R01825, EC 1.2.1.72). Catalysed by D-erythrose 4-phosphate dehydrogenase: epd (HF677_003995).
Step 2: 4-Phospho-D-erythronate <=> 2-Oxo-3-hydroxy-4-phosphobutanoate. 4-Phospho-D-erythronate + NAD+ <=> 2-Oxo-3-hydroxy-4-phosphobutanoate + NADH + H+ (R04210, EC 1.1.1.290). Catalysed by erythronate-4-phosphate dehydrogenase: pdxB (HF677_007530).
Step 3: 2-Oxo-3-hydroxy-4-phosphobutanoate <=> O-Phospho-4-hydroxy-L-threonine. O-Phospho-4-hydroxy-L-threonine + 2-Oxoglutarate <=> 2-Oxo-3-hydroxy-4-phosphobutanoate + L-Glutamate (R05085, EC 2.6.1.52). Catalysed by phosphoserine aminotransferase: serC (HF677_015300).
Step 4: O-Phospho-4-hydroxy-L-threonine => 2-Amino-3-oxo-4-phosphonooxybutyrate. O-Phospho-4-hydroxy-L-threonine + NAD+ <=> 2-Amino-3-oxo-4-phosphonooxybutyrate + NADH + H+ (R05681, EC 1.1.1.262). Catalysed by 4-hydroxythreonine-4-phosphate dehydrogenase: pdxA (HF677_019650).
Step 5: 2-Amino-3-oxo-4-phosphonooxybutyrate => 3-Amino-2-oxopropyl phosphate. 2-Amino-3-oxo-4-phosphonooxybutyrate <=> 3-Amino-2-oxopropyl phosphate + CO2 (R07406, EC 1.1.1.262). Catalysed by 4-hydroxythreonine-4-phosphate dehydrogenase: pdxA.
